A KEGG organism pathway
Organism: Sphingobacterium cellulitidis (Prokaryotes > Bacteria > Bacteroidota > Sphingobacterium)
The steps and any description are KEGG's general ones. This genome's genes are matched to them by orthology.
Only part of this genome's gene assignments is listed here.

Reactions:
UDP-N-acetyl-alpha-D-glucosamine => UDP-N-acetyl-3-(1-carboxyvinyl)-D-glucosamine. Phosphoenolpyruvate + UDP-N-acetyl-alpha-D-glucosamine <=> UDP-N-acetyl-3-(1-carboxyvinyl)-D-glucosamine + Orthophosphate (R00660, EC 2.5.1.7). Catalysed by UDP-N-acetylglucosamine 1-carboxyvinyltransferase: murA (ACF3OC_14520).
UDP-glucose <=> UDP-alpha-D-galactose (R00291, EC 5.1.3.2). Catalysed by UDP-glucose 4-epimerase: galE (ACF3OC_17770).

This pathway is Biosynthesis of nucleotide sugars - Sphingobacterium cellulitidis.
KEGG pathway scel01250
Class: Pathway map
